A KEGG organism pathway
Organism: Leuconostoc mesenteroides subsp. mesenteroides J18 (Prokaryotes > Bacteria > Bacilli > Leuconostoc)
Derived from the reference map by orthology, which does not show that the pathway is active here.

[Reaction sequence 1]
Step 1: Glycerone phosphate <=> D-Glyceraldehyde 3-phosphate. D-Glyceraldehyde 3-phosphate <=> Glycerone phosphate (R01015, EC 5.3.1.1). Catalysed by triosephosphate isomerase (TIM): MI1_00945.
Step 2: D-Glyceraldehyde 3-phosphate <=> 3-Phospho-D-glyceroyl phosphate. D-Glyceraldehyde 3-phosphate + Orthophosphate + NAD+ <=> 3-Phospho-D-glyceroyl phosphate + NADH + H+ (R01061, EC 1.2.1.12). Catalysed by glyceraldehyde 3-phosphate dehydrogenase (phosphorylating): MI1_01275.
Step 3: 3-Phospho-D-glyceroyl phosphate <=> 3-Phospho-D-glycerate. ATP + 3-Phospho-D-glycerate <=> ADP + 3-Phospho-D-glyceroyl phosphate (R01512, EC 2.7.2.3). Catalysed by phosphoglycerate kinase: MI1_08380.
Step 4: 3-Phospho-D-glycerate <=> 2-Phospho-D-glycerate. 2-Phospho-D-glycerate <=> 3-Phospho-D-glycerate (R01518, EC 5.4.2.11). Catalysed by 2,3-bisphosphoglycerate-dependent phosphoglycerate mutase: MI1_03600, MI1_07175, gpmA (MI1_08130).
Step 5: 2-Phospho-D-glycerate <=> Phosphoenolpyruvate. 2-Phospho-D-glycerate <=> Phosphoenolpyruvate + H2O (R00658, EC 4.2.1.11). Catalysed by enolase 1/2/3: eno (MI1_00950).
Step 6: Phosphoenolpyruvate => Pyruvate. ATP + Pyruvate <=> ADP + Phosphoenolpyruvate (R00200, EC 2.7.1.40). Catalysed by pyruvate kinase: MI1_03560.

[Reaction sequence 2]
Step 1: Pyruvate + Thiamin diphosphate => 2-(alpha-Hydroxyethyl)thiamine diphosphate. Pyruvate + Thiamin diphosphate <=> 2-(alpha-Hydroxyethyl)thiamine diphosphate + CO2 (R00014, EC 1.2.4.1). Catalysed by pyruvate dehydrogenase E1 component subunit alpha: MI1_03375; pyruvate dehydrogenase E1 component subunit beta: MI1_03380.
Step 2: 2-(alpha-Hydroxyethyl)thiamine diphosphate + Enzyme N6-(lipoyl)lysine <=> [Dihydrolipoyllysine-residue acetyltransferase] S-acetyldihydrolipoyllysine + Thiamin diphosphate (R03270, EC 1.2.4.1). Catalysed by pyruvate dehydrogenase E1 component subunit alpha: MI1_03375; pyruvate dehydrogenase E1 component subunit beta: MI1_03380.
Step 3: [Dihydrolipoyllysine-residue acetyltransferase] S-acetyldihydrolipoyllysine <=> Acetyl-CoA + Enzyme N6-(dihydrolipoyl)lysine. Acetyl-CoA + Enzyme N6-(dihydrolipoyl)lysine <=> CoA + [Dihydrolipoyllysine-residue acetyltransferase] S-acetyldihydrolipoyllysine (R02569, EC 2.3.1.12). Catalysed by pyruvate dehydrogenase E2 component (dihydrolipoyllysine-residue acetyltransferase): MI1_03385.
* Alternative to steps 1-3: Pyruvate => Acetyl-CoA. Pyruvate + CoA + NAD+ <=> Acetyl-CoA + CO2 + NADH + H+ (R00209, EC 1.2.1.104). Catalysed by pyruvate dehydrogenase E1 component subunit alpha: MI1_03375; pyruvate dehydrogenase E1 component subunit beta: MI1_03380; dihydrolipoyl dehydrogenase: MI1_03390; pyruvate dehydrogenase E2 component (dihydrolipoyllysine-residue acetyltransferase): MI1_03385.
Step 4: Enzyme N6-(dihydrolipoyl)lysine <=> Enzyme N6-(lipoyl)lysine. Enzyme N6-(dihydrolipoyl)lysine + NAD+ <=> Enzyme N6-(lipoyl)lysine + NADH + H+ (R07618, EC 1.8.1.4). Catalysed by dihydrolipoyl dehydrogenase: MI1_03390.

[Reaction sequence 3 (genes listed for only part of it)]
Step 1: alpha-D-Glucose => alpha-D-Glucose 6-phosphate. ATP + alpha-D-Glucose <=> ADP + alpha-D-Glucose 6-phosphate (R01786, EC 2.7.1.2). Catalysed by glucokinase: MI1_03070.
Step 2: alpha-D-Glucose 6-phosphate <=> D-Fructose 6-phosphate (R13199, EC 5.3.1.9). Catalysed by glucose-6-phosphate isomerase: pgi (MI1_01515).
Step 3: D-Fructose 6-phosphate => D-Fructose 1,6-bisphosphate. Reaction R00756 or R05805. No gene is listed for this step.
Step 4: D-Fructose 1,6-bisphosphate <=> Glycerone phosphate + D-Glyceraldehyde 3-phosphate. Reaction R01068. No gene is listed for this step.
Step 5: Glycerone phosphate <=> D-Glyceraldehyde 3-phosphate. Reaction R01015 (MI1_00945), as in step 1 of reaction sequence 1.
Step 6: D-Glyceraldehyde 3-phosphate <=> 3-Phospho-D-glyceroyl phosphate. Reaction R01061 (MI1_01275), as in step 2 of reaction sequence 1.
Step 7: 3-Phospho-D-glyceroyl phosphate <=> 3-Phospho-D-glycerate. Reaction R01512 (MI1_08380), as in step 3 of reaction sequence 1.
Step 8: 3-Phospho-D-glycerate <=> 2-Phospho-D-glycerate. Reaction R01518 (MI1_03600, MI1_07175, gpmA), as in step 4 of reaction sequence 1.
Step 9: 2-Phospho-D-glycerate <=> Phosphoenolpyruvate. Reaction R00658 (eno), as in step 5 of reaction sequence 1.
Step 10: Phosphoenolpyruvate => Pyruvate. Reaction R00200 (MI1_03560), as in step 6 of reaction sequence 1.

[Further reactions]
* alpha-D-Glucose <=> beta-D-Glucose (R01602, EC 5.1.3.3). Catalysed by aldose 1-epimerase: MI1_05740.
* beta-D-Glucose => beta-D-Glucose 6-phosphate. ATP + beta-D-Glucose <=> ADP + beta-D-Glucose 6-phosphate (R01600, EC 2.7.1.2). Catalysed by glucokinase: MI1_03070.
* alpha-D-Glucose 6-phosphate <=> beta-D-Glucose 6-phosphate (R02739, EC 5.3.1.9). Catalysed by glucose-6-phosphate isomerase: pgi.
* alpha-D-Glucose 6-phosphate <=> beta-D-Fructose 6-phosphate (R02740, EC 5.3.1.9). Catalysed by glucose-6-phosphate isomerase: pgi.
* (S)-Lactate <=> Pyruvate. (S)-Lactate + NAD+ <=> Pyruvate + NADH + H+ (R00703, EC 1.1.1.27). Catalysed by L-lactate dehydrogenase: MI1_00275.
* Ethanol <=> Acetaldehyde. Ethanol + NAD+ <=> Acetaldehyde + NADH + H+ (R00754, EC 1.1.1.1). Catalysed by acetaldehyde dehydrogenase / alcohol dehydrogenase: MI1_00600; alcohol dehydrogenase, propanol-preferring: MI1_08370.
* D-Glucose 1-phosphate <=> alpha-D-Glucose 6-phosphate (R00959, EC 5.4.2.2). Catalysed by phosphoglucomutase: MI1_02735.
* D-Glucose => alpha-D-Glucose 6-phosphate. Protein N(pi)-phospho-L-histidine + D-Glucose <=> Protein histidine + alpha-D-Glucose 6-phosphate (R02738, EC 2.7.1.199). Catalysed by sugar PTS system EIIA component: MI1_02250, MI1_05920.
* Salicin => Salicin 6-phosphate. Protein N(pi)-phospho-L-histidine + Salicin <=> Protein histidine + Salicin 6-phosphate (R04394, EC 2.7.1.-). Catalysed by sugar PTS system EIIA component: MI1_02250, MI1_05920.
* Salicin 6-phosphate => beta-D-Glucose 6-phosphate. Salicin 6-phosphate + H2O <=> Salicyl alcohol + beta-D-Glucose 6-phosphate (R05134, EC 3.2.1.86). Catalysed by 6-phospho-beta-glucosidase: MI1_04205, MI1_04360, MI1_04435.
* Arbutin => Arbutin 6-phosphate. Protein N(pi)-phospho-L-histidine + Arbutin <=> Protein histidine + Arbutin 6-phosphate (R05132, EC 2.7.1.-). Catalysed by sugar PTS system EIIA component: MI1_02250, MI1_05920.
* Arbutin 6-phosphate => beta-D-Glucose 6-phosphate. Arbutin 6-phosphate + H2O <=> Hydroquinone + beta-D-Glucose 6-phosphate (R05133, EC 3.2.1.86). Catalysed by 6-phospho-beta-glucosidase: MI1_04205, MI1_04360, MI1_04435.

Name of this pathway: Glycolysis / Gluconeogenesis - Leuconostoc mesenteroides subsp. mesenteroides J18
KEGG pathway lmm00010
Class: Metabolism > Carbohydrate metabolism

[Modules complete in this genome]
* Glycolysis, core module involving three-carbon compounds (M00002)
* Pyruvate oxidation, pyruvate => acetyl-CoA (M00307)
